iCHO3K_cho_generic_unblocked (LewisLabUCSD/iCHO3K): Peptide metabolism
Organism: an organism or community that the file does not name
5 reactions.
The model file names no subsystems; reactions are grouped by the subsystem or pathway that their identifiers have in BiGG, VMH, KEGG or MetaCyc, so a group may be only a fragment of its pathway.

1. Metabolism (Formation/Degradation) of PheLeu
   h2o + phenylalanyl-leucine <=> l-leucine + l-phenylalanine  (cytosol)

2. Metabolism (Formation/Degradation) of ValArgGly
   2 h2o + valyl-arginyl-glycine <=> l-argininium(1+) + glycine + l-valine  (cytosol)

3. Metabolism (Formation/Degradation) of ValLystyr
   2 h2o + valyl-lysyl-tyrosine <=> l-lysinium(1+) + l-tyrosine + l-valine  (cytosol)

4. Metabolism (Formation/Degradation) of ValTrpVal
   2 h2o + valyl-tryptophanyl-valine <=> l-tryptophan + 2 l-valine  (cytosol)

5. Metabolism (Formation/Degradation) of ValVal
   h2o + valyl-valine <=> 2 l-valine  (cytosol)